Model Exported from COBRA Toolbox (emilpaulitz/PCM): MetaCyc:sucrose degradation II (sucrose synthase)
Organism: an organism or community that the file does not name
4 reactions and 21 genes.

1. alpha-D-Glucose 6-phosphate ketol-isomerase (R02740), EC 5.3.1.9
   alpha-D-Glucose 6-phosphate ⇌ D-Fructose 6-phosphate  (chloroplast)
   Genes: LOC107788918 or LOC107819267 or lcl_NW_015821684.1_prot_XP_016500850.1_14642 or lcl_NW_015916430.1_prot_XP_016466141.1_59027 or lcl_NW_015916430.1_prot_XP_016466143.1_59026

2. ATP:D-fructose 6-phosphotransferase (R03920), EC 2.7.1.1, 2.7.1.4
   Adenosine 5-triphosphate + H+, proton + beta-D-Fructose ⇌ Adenosine 5-diphosphate + D-Fructose 6-phosphate  (chloroplast)
   Genes: LOC107778295 or LOC107790581 or LOC107816110 or LOC107827722

3. Phosphoglucomutase (PGM_h), EC 5.4.2.2
   beta-D-glucose 6-phosphate ⇌ Glucose 1-phosphate  (chloroplast)
   Genes: LOC107761864 or LOC107782098 or lcl_NW_015792992.1_prot_XP_016515298.1_2690 or lcl_NW_015874859.1_prot_XP_016435641.1_31580 or lcl_NW_015907411.1_prot_XP_016457547.1_51260 or lcl_NW_015908324.1_prot_XP_016458416.1_52050 or lcl_NW_015908324.1_prot_XP_016458417.1_52047 or lcl_NW_015908324.1_prot_XP_016458418.1_52049 or lcl_NW_015908324.1_prot_XP_016458419.1_52046 or lcl_NW_015908324.1_prot_XP_016458420.1_52048 or lcl_NW_015923849.1_prot_XP_016472342.1_64585 or lcl_NW_015929017.1_prot_XP_016476419.1_68251
   KEGG R08639

4. alpha-D-glucose 1,6-phosphomutase (R08639), EC 5.4.2.2
   2 H+, proton + Glucose 1-phosphate ⇌ D-Glucose 6-phosphate  (chloroplast)
   Genes: LOC107761864 or LOC107782098 or lcl_NW_015874859.1_prot_XP_016435641.1_31580 or lcl_NW_015908324.1_prot_XP_016458416.1_52050 or lcl_NW_015908324.1_prot_XP_016458417.1_52047 or lcl_NW_015908324.1_prot_XP_016458418.1_52049 or lcl_NW_015908324.1_prot_XP_016458419.1_52046 or lcl_NW_015908324.1_prot_XP_016458420.1_52048

Genes: LOC107788918, LOC107819267, lcl_NW_015821684.1_prot_XP_016500850.1_14642, lcl_NW_015916430.1_prot_XP_016466141.1_59027, lcl_NW_015916430.1_prot_XP_016466143.1_59026, LOC107761864, LOC107782098, lcl_NW_015874859.1_prot_XP_016435641.1_31580, lcl_NW_015908324.1_prot_XP_016458416.1_52050, lcl_NW_015908324.1_prot_XP_016458417.1_52047, lcl_NW_015908324.1_prot_XP_016458418.1_52049, lcl_NW_015908324.1_prot_XP_016458419.1_52046, lcl_NW_015908324.1_prot_XP_016458420.1_52048, lcl_NW_015792992.1_prot_XP_016515298.1_2690, lcl_NW_015907411.1_prot_XP_016457547.1_51260, lcl_NW_015923849.1_prot_XP_016472342.1_64585, lcl_NW_015929017.1_prot_XP_016476419.1_68251, LOC107778295, LOC107790581, LOC107816110, LOC107827722